One subsystem of 1437453.6 (emmamglass/ProbioticsAndWomensHealth), a genome-scale metabolic model of Streptomyces leeuwenhoekii: 6 reactions and 6 genes.
The model file names no subsystems; reactions are grouped by the subsystem or pathway that their identifiers have in BiGG, VMH, KEGG or MetaCyc, so a group may be only a fragment of its pathway.
Identifiers like sdv:BN159_2506 are KEGG genes, often of other species, which seem to stand in for this genome's matching genes.

1. rxn04527
   (S)-DNPA + 2 H+ <-> 5-Deoxodihydrokalafungin  (cytosol)
   Genes: sdv:BN159_2506 or cai:Caci_6496

2. R09354
   Plicamycin -> 4'-keto-mithramycin + 2 H+  (cytosol)
   Genes: ag:CAK50787

3. rxn04518
   D 788-1 + H+ -> 13-Deoxycarminomycin + CO2  (cytosol)
   Genes: ag:AAB16939

4. R09338
   15-Demethoxy-epsilon-rhodomycin + O2 + 2 GSH + H+ -> Rhodomycin B + H2O + CO2 + Oxidized glutathione  (cytosol)
   Genes: ag:AAA83421

5. aclacinomycin N:oxygen oxidoreductase, EC 1.1.3.-, 1.1.3.45
   (1R,2R,4S)-2-ethyl-2,7-dihydroxy-1-(methoxycarbonyl)-6,11-dioxo-4-{[2,3,6-trideoxy-4-O-{2,6-dideoxy-4-O-[(2S,5S,6S)-5-hydroxy-6-methyltetrahydro-2H-pyran-2-yl]-alpha-L-lyxo-hexopyranosyl}-3-(dimethylammonio)-alpha-L-lyxo-hexopyranosyl]oxy}-1,2,3,4,6,11-hexahydrotetracen-5-olate + O2 -> (1R,2R,4S)-2-ethyl-2,7-dihydroxy-1-(methoxycarbonyl)-6,11-dioxo-4-{[2,3,6-trideoxy-4-O-{2,6-dideoxy-4-O-[(2R,6S)-6-methyl-5-oxotetrahydro-2H-pyran-2-yl]-alpha-L-lyxo-hexopyranosyl}-3-(dimethylammonio)-alpha-L-lyxo-hexopyranosyl]oxy}-1,2,3,4,6,11-hexahydrotetracen-5-olate + H2O2  (cytosol)
   Genes: ag:ABI15166

6. aclacinomycin A:oxygen oxidoreductase, EC 1.3.3.-, 1.3.3.14
   O2 + (1R,2R,4S)-2-ethyl-2,7-dihydroxy-1-(methoxycarbonyl)-6,11-dioxo-4-{[2,3,6-trideoxy-4-O-{2,6-dideoxy-4-O-[(2R,6S)-6-methyl-5-oxotetrahydro-2H-pyran-2-yl]-alpha-L-lyxo-hexopyranosyl}-3-(dimethylammonio)-alpha-L-lyxo-hexopyranosyl]oxy}-1,2,3,4,6,11-hexahydrotetracen-5-olate -> (1R,2R,4S)-2-ethyl-2,7-dihydroxy-1-(methoxycarbonyl)-6,11-dioxo-4-{[2,3,6-trideoxy-4-O-{2,6-dideoxy-4-O-[(2R,6S)-6-methyl-5-oxo-5,6-dihydro-2H-pyran-2-yl]-alpha-L-lyxo-hexopyranosyl}-3-(dimethylazaniumyl)-alpha-L-lyxo-hexopyranosyl]oxy}-1,2,3,4,6,11-hexahydrotetracen-5-olate + H2O2  (cytosol)
   Genes: ag:ABI15166

Subsystem: Biosynthesis of type II polyketide products